One subsystem of 428_or_mb1_mdr_rdr_dp_mb2_lib_bz_fix (JorgeAEP/JorgeEspejel_MasterThesis), a genome-scale metabolic model of an organism or community that the file does not name: 16 reactions and 12 genes.
The model file names no subsystems; reactions are grouped by the subsystem or pathway that their identifiers have in BiGG, VMH, KEGG or MetaCyc, so a group may be only a fragment of its pathway.

reaction | equation | compartment | EC | gene rule | PMID
4 hydroxybenzoate NADPHoxygen oxidoreductase  3 hydroxylating | 4-Hydroxybenzoate + H+ + NADPH + O2 → 3,4-Dihydroxybenzoate + H2O + NADP+ | cytosol | 1.14.13.2, 1.14.13.33 | IHNGAE_00673 | -
Protocatechuate 3 4 dioxygenase | 3,4-Dihydroxybenzoate + O2 → Cis,cis-Butadiene-1,2,4-tricarboxylate + 2 H+ | cytosol | 1.13.11.3 | - | -
3 carboxy cis cis muconate cycloisomerase | H+ + Cis,cis-Butadiene-1,2,4-tricarboxylate → 4-Carboxymuconolactone | cytosol | 5.5.1.2 | - | -
4-CARBOXYMUCONOLACTONE-DECARBOXYLASE-RXN | H+ + 4-Carboxymuconolactone → CO2 + 5-Oxo-4,5-dihydrofuran-2-acetate | cytosol | 4.1.1.44 | IHNGAE_01810 or IHNGAE_02017 or IHNGAE_02653 | -
3-oxoadipate enol-lactone hydrolase | 5-Oxo-4,5-dihydrofuran-2-acetate + H2O → 3-Oxoadipate + H+ | cytosol | 3.1.1.24 | - | -
3-oxoadipate CoA-transferase | 3-Oxoadipate + Succinyl-CoA → 3-Oxoadipyl-CoA + Succinate | cytosol | 2.8.3.6 | IHNGAE_04415 and IHNGAE_04416 | -
Feruloyl coenzyme A synthetase  AMP forming | 3,4-Dihydroxy-trans-cinnamate + ATP + CoA → AMP + Caffeoyl-CoA + Diphosphate | cytosol | 6.2.1.12 | IHNGAE_00679 | -
Enoyl CoA hydratasealdolase | Caffeoyl-CoA + H2O → 3,4-dihydroxybenzaldehyde + Acetyl-CoA | cytosol | - | - | -
Vanillin NAD oxidoreductase  34dhbald | 3,4-dihydroxybenzaldehyde + H2O + NAD+ → 3,4-Dihydroxybenzoate + 2 H+ + NADH | cytosol | - | IHNGAE_01971 | -
Coniferyl alcohol dehydrogenase | Coniferol + NAD+ → Coniferyl aldehyde + H+ + NADH | cytosol | - | - | -
Coniferyl aldehyde dehydrogenase | Coniferyl aldehyde + H2O + NAD+ → Ferulate + 2 H+ + NADH | cytosol | 1.2.1.68 | IHNGAE_03970 | -
Feruloyl coenzyme A synthetase  AMP forming | ATP + CoA + Ferulate → AMP + Feruloyl-CoA + Diphosphate | cytosol | 6.2.1.12, 6.2.1.34 | IHNGAE_00679 | -
Enoyl coa hydratasealdolase | Feruloyl-CoA + H2O → Acetyl-CoA + Vanillin | cytosol | 4.1.2.41 | - | -
VanillinNAD oxidoreductase | H2O + NAD+ + Vanillin → 2 H+ + NADH + Vanillate | cytosol | 1.2.1.67 | IHNGAE_01971 | -
Vanillateoxygen oxidoreductase  demethylating | H+ + NADH + O2 + Vanillate → 3,4-Dihydroxybenzoate + Formaldehyde + H2O + NAD+ | cytosol | 1.14.13.82 | IHNGAE_00088 and IHNGAE_00089 | -
Dehydroshikimate dehydratase | 3-Dehydroshikimate → 3,4-Dihydroxybenzoate + H2O | cytosol | 4.2.1.118 | IHNGAE_00197 | -

Genes: IHNGAE_04415, IHNGAE_04416, IHNGAE_01810, IHNGAE_02017, IHNGAE_02653, IHNGAE_00673, IHNGAE_00679, IHNGAE_03970, IHNGAE_00197, IHNGAE_01971, IHNGAE_00088, IHNGAE_00089

Subsystem: Aromatic Compounds Degradation, B Ketoadipate pathway